Lysine degradation in an organism or community that the file does not name
Subsystem of Salmo_solar (filrot/memote-model-repository), a genome-scale metabolic model of an organism or community that the file does not name. It holds 3 reactions and 3 genes.
The model file names no subsystems; reactions are grouped by the subsystem or pathway that their identifiers have in BiGG, VMH, KEGG or MetaCyc, so a group may be only a fragment of its pathway.

1. aminoadipate-semialdehyde synthase (aass1), EC 1.5.1.8
   2-Oxoglutarate + L-Lysine + NADPH → H2O + L-Saccharopine + NADP  (cytosol)
   Genes: 106561127 or 106584550

2. aminoadipate-semialdehyde synthase (aass2), EC 1.5.1.9
   H2O + L-Saccharopine + NAD → L-2-Aminoadipate_6-semialdehyde + L-Glutamate + NADH  (cytosol)
   Genes: 106561127 or 106584550

3. aldehyde dehydrogenase 7 family (al7a1), EC 1.2.1.31
   H2O + L-2-Aminoadipate_6-semialdehyde + NAD ⇌ L-2-Aminoadipate + NADH + 2 H+  (mitochondria)
   Genes: 100194754

Genes: 106561127, 106584550, 100194754